A KEGG organism pathway
Organism: Actinomyces sp. oral taxon 414 (Prokaryotes > Bacteria > Actinomycetota > Actinomyces)
The steps and any description are KEGG's general ones. This genome's genes are matched to them by orthology.

## Reaction sequence 1
Step 1: Acetyl-CoA <=> Acetyl phosphate. Acetyl-CoA + Orthophosphate <=> CoA + Acetyl phosphate (R00230, EC 2.3.1.8). Catalysed by phosphate acetyltransferase: AM609_02300.
Step 2: Acetyl phosphate <=> Acetate. ATP + Acetate <=> ADP + Acetyl phosphate (R00315, EC 2.7.2.1). Catalysed by acetate kinase: AM609_02295.

## Reaction sequence 2 (genes listed for only part of it)
Step 1: beta-D-Glucose 6-phosphate <=> D-Glucono-1,5-lactone 6-phosphate. beta-D-Glucose 6-phosphate + NADP+ <=> D-Glucono-1,5-lactone 6-phosphate + NADPH + H+ (R02736, EC 1.1.1.363, 1.1.1.49). Catalysed by glucose-6-phosphate 1-dehydrogenase: AM609_06535. Alternatively: beta-D-Glucose 6-phosphate + NAD+ <=> D-Glucono-1,5-lactone 6-phosphate + NADH + H+ (R10907, EC 1.1.1.363). Catalysed by glucose-6-phosphate 1-dehydrogenase: AM609_06535.
Step 2: D-Glucono-1,5-lactone 6-phosphate <=> 6-Phospho-D-gluconate. Reaction R02035. No gene is listed for this step.
Step 3: 6-Phospho-D-gluconate <=> D-Ribulose 5-phosphate. 6-Phospho-D-gluconate + NADP+ <=> D-Ribulose 5-phosphate + CO2 + NADPH + H+ (R01528, EC 1.1.1.44). Catalysed by 6-phosphogluconate dehydrogenase: AM609_06540. Alternatively: 6-Phospho-D-gluconate + NAD+ <=> D-Ribulose 5-phosphate + CO2 + NADH + H+ (R10221, EC 1.1.1.343). Catalysed by 6-phosphogluconate dehydrogenase: AM609_06540.
Step 4: D-Ribulose 5-phosphate <=> D-Xylulose 5-phosphate (R01529, EC 5.1.3.1). Catalysed by ribulose-phosphate 3-epimerase: AM609_06825.
Step 5: From the product of step 3: D-Ribulose 5-phosphate <=> D-Ribose 5-phosphate. D-Ribose 5-phosphate <=> D-Ribulose 5-phosphate (R01056, EC 5.3.1.6). Catalysed by ribose 5-phosphate isomerase B: AM609_03205, AM609_10910.
Step 6: D-Ribose 5-phosphate + D-Xylulose 5-phosphate <=> Sedoheptulose 7-phosphate + D-Glyceraldehyde 3-phosphate. Sedoheptulose 7-phosphate + D-Glyceraldehyde 3-phosphate <=> D-Ribose 5-phosphate + D-Xylulose 5-phosphate (R01641, EC 2.2.1.1). Catalysed by transketolase: AM609_01590.
Step 7: Sedoheptulose 7-phosphate + D-Glyceraldehyde 3-phosphate <=> D-Erythrose 4-phosphate + D-Fructose 6-phosphate. Reaction R08575. No gene is listed for this step.
Step 8: D-Erythrose 4-phosphate + D-Xylulose 5-phosphate <=> D-Fructose 6-phosphate + D-Glyceraldehyde 3-phosphate. D-Fructose 6-phosphate + D-Glyceraldehyde 3-phosphate <=> D-Erythrose 4-phosphate + D-Xylulose 5-phosphate (R01067, EC 2.2.1.1). Catalysed by transketolase: AM609_01590.
Step 9: D-Fructose 6-phosphate <=> alpha-D-Glucose 6-phosphate. alpha-D-Glucose 6-phosphate <=> D-Fructose 6-phosphate (R13199, EC 5.3.1.9). Catalysed by glucose-6-phosphate isomerase: AM609_06110.
Step 10: alpha-D-Glucose 6-phosphate <=> beta-D-Glucose 6-phosphate (R02739, EC 5.1.3.15, 5.3.1.9). Catalysed by glucose-6-phosphate 1-epimerase: AM609_05745; glucose-6-phosphate isomerase: AM609_06110.

## Reaction sequence 3 (genes listed for only part of it)
Step 1: CO2 + D-Ribulose 1,5-bisphosphate <=> 3-Phospho-D-glycerate. Reaction R00024. No gene is listed for this step.
Step 2: 3-Phospho-D-glycerate <=> 3-Phospho-D-glyceroyl phosphate. ATP + 3-Phospho-D-glycerate <=> ADP + 3-Phospho-D-glyceroyl phosphate (R01512, EC 2.7.2.3). Catalysed by phosphoglycerate kinase: pgk (AM609_06040).
Step 3: 3-Phospho-D-glyceroyl phosphate <=> D-Glyceraldehyde 3-phosphate. D-Glyceraldehyde 3-phosphate + Orthophosphate + NAD+ <=> 3-Phospho-D-glyceroyl phosphate + NADH + H+ (R01061, EC 1.2.1.12). Catalysed by glyceraldehyde 3-phosphate dehydrogenase (phosphorylating): AM609_06035.
Step 4: D-Glyceraldehyde 3-phosphate <=> Glycerone phosphate (R01015, EC 5.3.1.1). Catalysed by triosephosphate isomerase (TIM): AM609_06045.
Step 5: D-Glyceraldehyde 3-phosphate + Glycerone phosphate <=> D-Fructose 1,6-bisphosphate. D-Fructose 1,6-bisphosphate <=> Glycerone phosphate + D-Glyceraldehyde 3-phosphate (R01068, EC 4.1.2.13). Catalysed by fructose-bisphosphate aldolase, class I: AM609_13245; fructose-bisphosphate aldolase, class II: AM609_00940, AM609_12290.
Step 6: D-Fructose 1,6-bisphosphate <=> D-Fructose 6-phosphate. Reaction R00762. No gene is listed for this step.
Step 7: D-Fructose 6-phosphate + D-Glyceraldehyde 3-phosphate <=> D-Erythrose 4-phosphate + D-Xylulose 5-phosphate. Reaction R01067 (AM609_01590), as in step 8 of reaction sequence 2.
Step 8: D-Erythrose 4-phosphate + Glycerone phosphate <=> Sedoheptulose 1,7-bisphosphate. Sedoheptulose 1,7-bisphosphate <=> Glycerone phosphate + D-Erythrose 4-phosphate (R01829, EC 4.1.2.13). Catalysed by fructose-bisphosphate aldolase, class I: AM609_13245; fructose-bisphosphate aldolase, class II: AM609_00940, AM609_12290.
Step 9: From the product of step 7: D-Erythrose 4-phosphate + D-Fructose 6-phosphate <=> Sedoheptulose 7-phosphate + D-Glyceraldehyde 3-phosphate. Reaction R08575. No gene is listed for this step.
Step 10: From the product of step 8: Sedoheptulose 1,7-bisphosphate <=> Sedoheptulose 7-phosphate. Reaction R01845. No gene is listed for this step.
Step 11: Sedoheptulose 7-phosphate + D-Glyceraldehyde 3-phosphate <=> D-Ribose 5-phosphate + D-Xylulose 5-phosphate. Reaction R01641 (AM609_01590), as in step 6 of reaction sequence 2.
Step 12: D-Ribose 5-phosphate <=> D-Ribulose 5-phosphate. Reaction R01056 (AM609_03205, AM609_10910), as in step 5 of reaction sequence 2.
Step 13: From the product of step 11: D-Xylulose 5-phosphate <=> D-Ribulose 5-phosphate. Reaction R01529 (AM609_06825), as in step 4 of reaction sequence 2.
Step 14: D-Ribulose 5-phosphate <=> D-Ribulose 1,5-bisphosphate. Reaction R01523. No gene is listed for this step.

## Reaction sequence 4 (genes listed for only part of it)
Step 1: Acetyl-CoA <=> Pyruvate. Reaction R01196 or R10866. No gene is listed for this step.
Step 2: Pyruvate <=> Phosphoenolpyruvate. ATP + Pyruvate + Orthophosphate <=> AMP + Phosphoenolpyruvate + Diphosphate (R00206, EC 2.7.9.1). Catalysed by pyruvate, orthophosphate dikinase: AM609_11670.
Step 3: Phosphoenolpyruvate <=> Oxaloacetate. Reaction R00345. No gene is listed for this step.
Step 4: Oxaloacetate <=> (S)-Malate. (S)-Malate + NAD+ <=> Oxaloacetate + NADH + H+ (R00342, EC 1.1.1.37). Catalysed by malate dehydrogenase: AM609_09175.
Step 5: (S)-Malate <=> Fumarate. (S)-Malate <=> Fumarate + H2O (R01082, EC 4.2.1.2). Catalysed by fumarate hydratase, class II: fumC (AM609_08875).
Step 6: Fumarate <=> Succinate. Quinone + Succinate <=> Hydroquinone + Fumarate (R02164, EC 1.3.5.1). Catalysed by succinate dehydrogenase flavoprotein subunit: sdhA (AM609_02220), sdhA (AM609_10665); succinate dehydrogenase iron-sulfur subunit: AM609_02225, AM609_10670; succinate dehydrogenase cytochrome b subunit: AM609_10660.
Step 7: Succinate <=> Succinyl-CoA. ATP + Succinate + CoA <=> ADP + Orthophosphate + Succinyl-CoA (R00405, EC 6.2.1.5). Catalysed by succinyl-CoA synthetase alpha subunit: AM609_09200; succinyl-CoA synthetase beta subunit: AM609_09205.
Step 8: Succinyl-CoA <=> 2-Oxoglutarate. Reaction R01197. No gene is listed for this step.
Step 9: 2-Oxoglutarate <=> Isocitrate. Isocitrate + NADP+ <=> 2-Oxoglutarate + CO2 + NADPH + H+ (R00267, EC 1.1.1.42). Catalysed by isocitrate dehydrogenase: AM609_09660.
Step 10: Isocitrate <=> cis-Aconitate. Isocitrate <=> cis-Aconitate + H2O (R01900, EC 4.2.1.3). Catalysed by aconitate hydratase A / 2-methylisocitrate dehydratase: acnA (AM609_05655).
Step 11: cis-Aconitate <=> Citrate. Citrate <=> cis-Aconitate + H2O (R01325, EC 4.2.1.3). Catalysed by aconitate hydratase A / 2-methylisocitrate dehydratase: acnA.
Step 12: Citrate <=> (3S)-Citryl-CoA. Reaction R01322. No gene is listed for this step.
Step 13: (3S)-Citryl-CoA <=> Oxaloacetate + Acetyl-CoA. Reaction R00354. No gene is listed for this step.

## Further reactions
- Acetyl-CoA <=> Malonyl-CoA. ATP + Acetyl-CoA + HCO3- <=> ADP + Orthophosphate + Malonyl-CoA (R00742, EC 6.4.1.2). Catalysed by acetyl-CoA/propionyl-CoA/long-chain acyl-CoA carboxylase, biotin carboxylase, biotin carboxyl carrier protein: AM609_06775.
- Propanoyl-CoA <=> (S)-Methylmalonyl-CoA. ATP + Propanoyl-CoA + HCO3- <=> ADP + Orthophosphate + (S)-Methylmalonyl-CoA (R01859, EC 6.4.1.3). Catalysed by propionyl-CoA carboxylase beta subunit: AM609_06770; acetyl-CoA/propionyl-CoA/long-chain acyl-CoA carboxylase, biotin carboxylase, biotin carboxyl carrier protein: AM609_06775.
- Isocitrate <=> Oxalosuccinate. Isocitrate + NADP+ <=> Oxalosuccinate + NADPH + H+ (R01899, EC 1.1.1.42). Catalysed by isocitrate dehydrogenase: AM609_09660.
- Oxalosuccinate <=> 2-Oxoglutarate. Oxalosuccinate <=> 2-Oxoglutarate + CO2 (R00268, EC 1.1.1.42). Catalysed by isocitrate dehydrogenase: AM609_09660.
- 2-Oxoglutarate <=> L-Glutamate. L-Glutamate + NADP+ + H2O <=> 2-Oxoglutarate + Ammonia + NADPH + H+ (R00248, EC 1.4.1.4). Catalysed by glutamate dehydrogenase (NADP+): AM609_01185.
- 5-Oxopentanoate <=> Glutarate. 5-Oxopentanoate + NAD+ + H2O <=> Glutarate + NADH + H+ (R02401, EC 1.2.1.20). Catalysed by succinate-semialdehyde dehydrogenase / glutarate-semialdehyde dehydrogenase: AM609_05935, gabD2 (AM609_11445).
- Glycine <=> L-Serine. 5,10-Methylenetetrahydrofolate + Glycine + H2O <=> Tetrahydrofolate + L-Serine (R00945, EC 2.1.2.1). Catalysed by glycine hydroxymethyltransferase: AM609_02780.
- D-Glycerate <=> 2-Phospho-D-glycerate. D-Glycerate + ATP <=> 2-Phospho-D-glycerate + ADP (R08572, EC 2.7.1.165). Catalysed by glycerate 2-kinase: AM609_03195, AM609_07610.
- 2-Phospho-D-glycerate <=> Phosphoenolpyruvate. 2-Phospho-D-glycerate <=> Phosphoenolpyruvate + H2O (R00658, EC 4.2.1.11). Catalysed by enolase 1/2/3: eno (AM609_11235).
- 10-Formyltetrahydrofolate <=> 5,10-Methenyltetrahydrofolate. 5,10-Methenyltetrahydrofolate + H2O <=> 10-Formyltetrahydrofolate + H+ (R01655, EC 3.5.4.9). Catalysed by methylenetetrahydrofolate dehydrogenase (NADP+) / methenyltetrahydrofolate cyclohydrolase: AM609_02785.
- 5,10-Methenyltetrahydrofolate <=> 5,10-Methylenetetrahydrofolate. 5,10-Methylenetetrahydrofolate + NADP+ <=> 5,10-Methenyltetrahydrofolate + NADPH (R01220, EC 1.5.1.5). Catalysed by methylenetetrahydrofolate dehydrogenase (NADP+) / methenyltetrahydrofolate cyclohydrolase: AM609_02785.
- 5,10-Methylenetetrahydrofolate <=> 5-Methyltetrahydrofolate. 5-Methyltetrahydrofolate + NAD+ <=> 5,10-Methylenetetrahydrofolate + NADH + H+ (R07168, EC 1.5.1.54). Catalysed by methylenetetrahydrofolate reductase (NADH): AM609_00250.
- (2R)-3-Sulfolactate <=> 3-Sulfopyruvate. (2R)-3-Sulfolactate + NAD+ <=> 3-Sulfopyruvate + NADH + H+ (R07136, EC 1.1.1.37). Catalysed by malate dehydrogenase: AM609_09175.
- L-Aspartate <=> 4-Phospho-L-aspartate. ATP + L-Aspartate <=> ADP + 4-Phospho-L-aspartate (R00480, EC 2.7.2.4). Catalysed by aspartate kinase: AM609_13145.
- 4-Phospho-L-aspartate <=> L-Aspartate 4-semialdehyde. L-Aspartate 4-semialdehyde + Orthophosphate + NADP+ <=> 4-Phospho-L-aspartate + NADPH + H+ (R02291, EC 1.2.1.11). Catalysed by aspartate-semialdehyde dehydrogenase: AM609_13140.
- D-Fructose 6-phosphate <=> D-Fructose 1,6-bisphosphate. ATP + D-Fructose 6-phosphate <=> ADP + D-Fructose 1,6-bisphosphate (R00756, EC 2.7.1.11). Catalysed by 6-phosphofructokinase 1: AM609_09215; ATP-dependent phosphofructokinase / diphosphate-dependent phosphofructokinase: AM609_06665.
- Nitrite <=> Nitrate. Nitrite + Acceptor + H2O <=> Nitrate + Reduced acceptor (R00798, EC 1.7.99.-). Catalysed by nitrate reductase / nitrite oxidoreductase, beta subunit: narY (AM609_09745); nitrate reductase gamma subunit: AM609_09755.
- Nitrite <=> Nitric oxide. Nitric oxide + H2O + Ferricytochrome c <=> Nitrite + Ferrocytochrome c + H+ (R00783, EC 1.7.2.1). Catalysed by nitrite reductase (NO-forming): AM609_09685.
- Nitrite <=> Nitric oxide. Nitric oxide + H2O + Oxidized azurin <=> Nitrite + Reduced azurin + H+ (R00785, EC 1.7.2.1). Catalysed by nitrite reductase (NO-forming): AM609_09685.
- Nitrate <=> Nitrite. Nitrate + Hydroquinone <=> Nitrite + Quinone + H2O (R09497, EC 1.7.5.1). Catalysed by nitrate reductase / nitrite oxidoreductase, beta subunit: narY; nitrate reductase gamma subunit: AM609_09755.
- (Z)-But-2-ene-1,2,3-tricarboxylate <=> (2S,3R)-3-Hydroxybutane-1,2,3-tricarboxylate. (2S,3R)-3-Hydroxybutane-1,2,3-tricarboxylate <=> (Z)-But-2-ene-1,2,3-tricarboxylate + H2O (R04425, EC 4.2.1.99). Catalysed by aconitate hydratase A / 2-methylisocitrate dehydratase: acnA.
- Pyruvate <=> Phosphoenolpyruvate. ATP + Pyruvate <=> ADP + Phosphoenolpyruvate (R00200, EC 2.7.1.40). Catalysed by pyruvate kinase: AM609_05875.
- Pyruvate <=> Acetyl-CoA. Pyruvate + CoA + NAD+ <=> Acetyl-CoA + CO2 + NADH + H+ (R00209, EC 1.2.1.104). Catalysed by pyruvate dehydrogenase E1 component: AM609_07500; dihydrolipoyl dehydrogenase: AM609_07300; pyruvate dehydrogenase E2 component (dihydrolipoyllysine-residue acetyltransferase): AM609_07305.
- Pyruvate <=> Acetyl-CoA. Acetyl-CoA + Formate <=> CoA + Pyruvate (R00212, EC 2.3.1.54). Catalysed by formate C-acetyltransferase: AM609_07265.
- Succinate semialdehyde <=> Succinate. Succinate semialdehyde + NAD+ + H2O <=> Succinate + NADH + H+ (R00713, EC 1.2.1.16). Catalysed by succinate-semialdehyde dehydrogenase / glutarate-semialdehyde dehydrogenase: AM609_05935, gabD2.
- Succinate semialdehyde <=> Succinate. Succinate semialdehyde + NADP+ + H2O <=> Succinate + NADPH + H+ (R00714, EC 1.2.1.16, 1.2.1.79). Catalysed by succinate-semialdehyde dehydrogenase / glutarate-semialdehyde dehydrogenase: AM609_05935, gabD2.
- Oxaloacetate <=> Phosphoenolpyruvate. GTP + Oxaloacetate <=> GDP + Phosphoenolpyruvate + CO2 (R00431, EC 4.1.1.32). Catalysed by phosphoenolpyruvate carboxykinase (GTP): AM609_01030, AM609_04365.
- Oxaloacetate <=> Phosphoenolpyruvate. ITP + Oxaloacetate <=> IDP + Phosphoenolpyruvate + CO2 (R00726, EC 4.1.1.32). Catalysed by phosphoenolpyruvate carboxykinase (GTP): AM609_01030, AM609_04365.
- 2-Oxoglutarate <=> Succinyl-CoA. 2-Oxoglutarate + CoA + NAD+ <=> Succinyl-CoA + CO2 + NADH + H+ (R08549, EC 1.2.1.105). Catalysed by dihydrolipoyl dehydrogenase: AM609_07300; multifunctional 2-oxoglutarate metabolism enzyme: kgd (AM609_09600).
- L-Glutamate <=> L-Glutamyl-tRNA(Glu). tRNA(Glu) + L-Glutamate + ATP <=> L-Glutamyl-tRNA(Glu) + Diphosphate + AMP (R05578, EC 6.1.1.17). Catalysed by glutamyl-tRNA synthetase: AM609_04290.
- (S)-4-Amino-5-oxopentanoate <=> 5-Aminolevulinate. 5-Aminolevulinate <=> (S)-4-Amino-5-oxopentanoate (R02272, EC 5.4.3.8). Catalysed by glutamate-1-semialdehyde 2,1-aminomutase: AM609_13025.
- 5-Aminolevulinate <=> Porphobilinogen. 2 5-Aminolevulinate <=> Porphobilinogen + 2 H2O (R00036, EC 4.2.1.24). Catalysed by porphobilinogen synthase: AM609_13015.
- Porphobilinogen <=> Hydroxymethylbilane. 4 Porphobilinogen + H2O <=> Hydroxymethylbilane + 4 Ammonia (R00084, EC 2.5.1.61). Catalysed by hydroxymethylbilane synthase: AM609_13010.
- 3-Phospho-D-glycerate <=> 3-Phosphonooxypyruvate. 3-Phospho-D-glycerate + NAD+ <=> 3-Phosphonooxypyruvate + NADH + H+ (R01513, EC 1.1.1.95). Catalysed by D-3-phosphoglycerate dehydrogenase / 2-oxoglutarate reductase: AM609_14395.
- D-Fructose 6-phosphate <=> D-Fructose 1,6-bisphosphate. Diphosphate + D-Fructose 6-phosphate <=> Orthophosphate + D-Fructose 1,6-bisphosphate (R00764, EC 2.7.1.90). Catalysed by diphosphate-dependent phosphofructokinase: AM609_05540; ATP-dependent phosphofructokinase / diphosphate-dependent phosphofructokinase: AM609_06665.
- D-Ribose 5-phosphate <=> 5-Phospho-alpha-D-ribose 1-diphosphate. ATP + D-Ribose 5-phosphate <=> AMP + 5-Phospho-alpha-D-ribose 1-diphosphate (R01049, EC 2.7.6.1). Catalysed by ribose-phosphate pyrophosphokinase: AM609_11255.
- L-Serine <=> O-Acetyl-L-serine. L-Serine + Acetyl-CoA <=> O-Acetyl-L-serine + CoA (R00586, EC 2.3.1.30). Catalysed by serine O-acetyltransferase: AM609_08750.
- Hydrogen sulfide + O-Acetyl-L-serine <=> Acetate + L-Cysteine. O-Acetyl-L-serine + Hydrogen sulfide <=> L-Cysteine + Acetate (R00897, EC 2.5.1.47). Catalysed by cysteine synthase: AM609_08745.
- L-Serine <=> 5,10-Methylenetetrahydromethanopterin. L-Serine + 5,6,7,8-Tetrahydromethanopterin <=> 5,10-Methylenetetrahydromethanopterin + Glycine + H2O (R09099, EC 2.1.2.1). Catalysed by glycine hydroxymethyltransferase: AM609_02780.
- 2-Phospho-D-glycerate <=> 3-Phospho-D-glycerate (R01518, EC 5.4.2.11). Catalysed by 2,3-bisphosphoglycerate-dependent phosphoglycerate mutase: gpmA (AM609_15280); 2,3-bisphosphoglycerate-dependent phosphoglycerate mutase: AM609_07405.
- alpha-D-Glucose 6-phosphate <=> beta-D-Fructose 6-phosphate (R02740, EC 5.3.1.9). Catalysed by glucose-6-phosphate isomerase: AM609_06110.
- L-Aspartate 4-semialdehyde <=> (2S,4S)-4-Hydroxy-2,3,4,5-tetrahydrodipicolinate. L-Aspartate 4-semialdehyde + Pyruvate <=> (2S,4S)-4-Hydroxy-2,3,4,5-tetrahydrodipicolinate + H2O (R10147, EC 4.3.3.7). Catalysed by 4-hydroxy-tetrahydrodipicolinate synthase: AM609_03540, AM609_03775.
- Ammonia <=> L-Glutamine. ATP + L-Glutamate + Ammonia <=> ADP + Orthophosphate + L-Glutamine (R00253, EC 6.3.1.2). Catalysed by glutamine synthetase: AM609_07345, AM609_07390.
- Acrylic acid <=> Acrylamide. Acrylic acid + Ammonia <=> Acrylamide + H2O (R05551, EC 3.5.1.4). Catalysed by amidase: AM609_11145.
- Carbamoyl phosphate <=> Ammonia + CO2. ATP + Ammonia + HCO3- <=> ADP + Carbamoyl phosphate + H2O (R00150, EC 2.7.2.2). Catalysed by carbamate kinase: AM609_02800.
- D-Glucose 1-phosphate <=> UDP-glucose. UTP + D-Glucose 1-phosphate <=> Diphosphate + UDP-glucose (R00289, EC 2.7.7.9). Catalysed by UTP--glucose-1-phosphate uridylyltransferase: AM609_05960.
- UDP-glucose <=> UDP-glucuronate. UDP-glucose + H2O + 2 NAD+ <=> UDP-glucuronate + 2 NADH + 2 H+ (R00286, EC 1.1.1.22). Catalysed by UDPglucose 6-dehydrogenase: AM609_04870.
- O-Phospho-L-serine <=> L-Serine. O-Phospho-L-serine + H2O <=> L-Serine + Orthophosphate (R00582, EC 3.1.3.3). Catalysed by phosphoserine phosphatase: AM609_05425.
- D-Fructose 1-phosphate <=> Glycerone phosphate. D-Fructose 1-phosphate <=> Glycerone phosphate + D-Glyceraldehyde (R02568, EC 4.1.2.13). Catalysed by fructose-bisphosphate aldolase, class I: AM609_13245; fructose-bisphosphate aldolase, class II: AM609_00940, AM609_12290.
- alpha-D-Glucose <=> beta-D-Glucose (R01602, EC 5.1.3.3). Catalysed by aldose 1-epimerase: AM609_01660.
- beta-D-Glucose <=> beta-D-Glucose 6-phosphate. ATP + beta-D-Glucose <=> ADP + beta-D-Glucose 6-phosphate (R01600, EC 2.7.1.2). Catalysed by glucokinase: AM609_00165.
- beta-D-Glucose <=> beta-D-Glucose 6-phosphate. Polyphosphate + beta-D-Glucose <=> Polyphosphate + beta-D-Glucose 6-phosphate (R02187, EC 2.7.1.63). Catalysed by polyphosphate glucokinase: AM609_02125, AM609_04965.
- alpha-D-Glucose <=> alpha-D-Glucose 6-phosphate. ATP + alpha-D-Glucose <=> ADP + alpha-D-Glucose 6-phosphate (R01786, EC 2.7.1.2). Catalysed by glucokinase: AM609_00165.
- alpha-D-Glucose <=> alpha-D-Glucose 6-phosphate. Polyphosphate + alpha-D-Glucose <=> Polyphosphate + alpha-D-Glucose 6-phosphate (R02189, EC 2.7.1.63). Catalysed by polyphosphate glucokinase: AM609_02125, AM609_04965.
- D-Glucose 1-phosphate <=> alpha-D-Glucose 6-phosphate (R00959, EC 5.4.2.2). Catalysed by phosphoglucomutase: AM609_13310.
- 2,4,6/3,5-Pentahydroxycyclohexanone <=> 3D-3,5/4-Trihydroxycyclohexane-1,2-dione. 2,4,6/3,5-Pentahydroxycyclohexanone <=> 3D-3,5/4-Trihydroxycyclohexane-1,2-dione + H2O (R02782, EC 4.2.1.44). Catalysed by inosose dehydratase: AM609_06245.
- Benzoyl phosphate <=> Benzoate. Benzoyl phosphate + H2O <=> Benzoate + Orthophosphate (R01421, EC 3.6.1.7). Catalysed by acylphosphatase: AM609_02790.
- L-Homoserine <=> O-Phospho-L-homoserine. ATP + L-Homoserine <=> ADP + O-Phospho-L-homoserine (R01771, EC 2.7.1.39). Catalysed by homoserine kinase: AM609_09450.
- O-Phospho-L-homoserine <=> L-Threonine. O-Phospho-L-homoserine + H2O <=> L-Threonine + Orthophosphate (R01466, EC 4.2.3.1). Catalysed by threonine synthase: AM609_14265.
- L-Homoserine <=> L-Aspartate 4-semialdehyde. L-Homoserine + NAD+ <=> L-Aspartate 4-semialdehyde + NADH + H+ (R01773, EC 1.1.1.3). Catalysed by homoserine dehydrogenase: AM609_09455.
- L-Homoserine <=> L-Aspartate 4-semialdehyde. L-Homoserine + NADP+ <=> L-Aspartate 4-semialdehyde + NADPH + H+ (R01775, EC 1.1.1.3). Catalysed by homoserine dehydrogenase: AM609_09455.
- L-Homoserine <=> O-Succinyl-L-homoserine. Succinyl-CoA + L-Homoserine <=> CoA + O-Succinyl-L-homoserine (R01777, EC 2.3.1.46). Catalysed by homoserine O-acetyltransferase/O-succinyltransferase: AM609_11620.
- (S)-Lactate <=> Pyruvate. (S)-Lactate + NAD+ <=> Pyruvate + NADH + H+ (R00703, EC 1.1.1.27). Catalysed by L-lactate dehydrogenase: AM609_04550.
- N-Succinyl-LL-2,6-diaminoheptanedioate <=> LL-2,6-Diaminoheptanedioate. N-Succinyl-LL-2,6-diaminoheptanedioate + H2O <=> Succinate + LL-2,6-Diaminoheptanedioate (R02734, EC 3.5.1.18). Catalysed by succinyl-diaminopimelate desuccinylase: AM609_02930.
- meso-2,6-Diaminoheptanedioate <=> L-Lysine. meso-2,6-Diaminoheptanedioate <=> L-Lysine + CO2 (R00451, EC 4.1.1.20). Catalysed by diaminopimelate decarboxylase: AM609_09520.
- D-Fructose <=> D-Fructose 1-phosphate. Protein N(pi)-phospho-L-histidine + D-Fructose <=> Protein histidine + D-Fructose 1-phosphate (R03232, EC 2.7.1.202). Catalysed by fructose PTS system EIIA component: AM609_12315; fructose PTS system EIIB component: AM609_12310; fructose PTS system EIIBC or EIIC component: AM609_12305.
- 2-Carboxy-2,5-dihydro-5-oxofuran-2-acetate <=> 2-Oxo-2,3-dihydrofuran-5-acetate. 2-Carboxy-2,5-dihydro-5-oxofuran-2-acetate <=> 2-Oxo-2,3-dihydrofuran-5-acetate + CO2 (R03470, EC 4.1.1.44). Catalysed by 4-carboxymuconolactone decarboxylase: AM609_02400, AM609_02475.
- D-Allose 6-phosphate <=> D-Allulose 6-phosphate (R09030, EC 5.3.1.6). Catalysed by ribose 5-phosphate isomerase B: AM609_03205, AM609_10910.
- O-Phospho-L-serine <=> 3-Phosphonooxypyruvate. O-Phospho-L-serine + 2-Oxoglutarate <=> 3-Phosphonooxypyruvate + L-Glutamate (R04173, EC 2.6.1.52). Catalysed by phosphoserine aminotransferase: AM609_14390.
- 2,3,4,5-Tetrahydrodipicolinate <=> (2S,4S)-4-Hydroxy-2,3,4,5-tetrahydrodipicolinate. 2,3,4,5-Tetrahydrodipicolinate + NAD+ + H2O <=> (2S,4S)-4-Hydroxy-2,3,4,5-tetrahydrodipicolinate + NADH + H+ (R04198, EC 1.17.1.8). Catalysed by 4-hydroxy-tetrahydrodipicolinate reductase: AM609_03750.
- 2,3,4,5-Tetrahydrodipicolinate <=> (2S,4S)-4-Hydroxy-2,3,4,5-tetrahydrodipicolinate. 2,3,4,5-Tetrahydrodipicolinate + NADP+ + H2O <=> (2S,4S)-4-Hydroxy-2,3,4,5-tetrahydrodipicolinate + NADPH + H+ (R04199, EC 1.17.1.8). Catalysed by 4-hydroxy-tetrahydrodipicolinate reductase: AM609_03750.
- 2,3,4,5-Tetrahydrodipicolinate <=> N-Succinyl-2-L-amino-6-oxoheptanedioate. Succinyl-CoA + 2,3,4,5-Tetrahydrodipicolinate + H2O <=> CoA + N-Succinyl-2-L-amino-6-oxoheptanedioate (R04365, EC 2.3.1.117). Catalysed by 2,3,4,5-tetrahydropyridine-2,6-dicarboxylate N-succinyltransferase: AM609_10655.
- N-Succinyl-LL-2,6-diaminoheptanedioate <=> N-Succinyl-2-L-amino-6-oxoheptanedioate. N-Succinyl-LL-2,6-diaminoheptanedioate + 2-Oxoglutarate <=> N-Succinyl-2-L-amino-6-oxoheptanedioate + L-Glutamate (R04475, EC 2.6.1.17). Catalysed by acetylornithine/N-succinyldiaminopimelate aminotransferase: argD (AM609_07895).
- 2-Phenylacetamide <=> Phenylacetic acid. 2-Phenylacetamide + H2O <=> Phenylacetic acid + Ammonia (R02540, EC 3.5.1.4). Catalysed by amidase: AM609_11145.
- Benzamide <=> Benzoate. Benzamide + H2O <=> Benzoate + Ammonia (R05590, EC 3.5.1.4). Catalysed by amidase: AM609_11145.

This pathway is Microbial metabolism in diverse environments - Actinomyces sp. oral taxon 414.
KEGG pathway acq01120
Class: Pathway map

## Modules complete in this genome
- Phosphate acetyltransferase-acetate kinase pathway, acetyl-CoA => acetate (M00579)
